SRR9206426.asm1 (Gibbons-Lab/2021_microbiome_course_data): Transport, ABC system
Organism: an organism or community that the file does not name
7 reactions and 6 genes.
The model file names no subsystems; reactions are grouped by the subsystem or pathway that their identifiers have in BiGG, VMH, KEGG or MetaCyc, so a group may be only a fragment of its pathway.

reaction | equation | compartment | EC | gene rule | PMID
4ABUTabcpp: GABA transport via ABC system  periplasm | 4-Aminobutanoate [periplasm] + ATP [cytosol] + H2O [cytosol] → 4-Aminobutanoate [cytosol] + ADP [cytosol] + H+ [cytosol] + Phosphate [cytosol] | several | - | k141_3_13 | -
ALAGLUabcpp: L Alaninylglutamate  LalaLglu  transport via ABC system  periplasm | L-alanine-L-glutamate [periplasm] + ATP [cytosol] + H2O [cytosol] → L-alanine-L-glutamate [cytosol] + ADP [cytosol] + H+ [cytosol] + Phosphate [cytosol] | several | - | k141_26_127 | -
CARNabcpp: Carnosine transport via ABC system  periplasm | ATP [cytosol] + L-Carnosine [periplasm] + H2O [cytosol] → ADP [cytosol] + L-Carnosine [cytosol] + H+ [cytosol] + Phosphate [cytosol] | several | - | k141_26_127 | -
PACALtabcpp: Phenylacetaldehyde transport via ABC system  periplasm | ATP [cytosol] + H2O [cytosol] + Phenylacetaldehyde [periplasm] → ADP [cytosol] + H+ [cytosol] + Phenylacetaldehyde [cytosol] + Phosphate [cytosol] | several | - | k141_35_349 | -
PEAtabcpp: Phenyl ethylamine transport via ABC system  periplasm | ATP [cytosol] + H2O [cytosol] + Phenethylamine [periplasm] → ADP [cytosol] + H+ [cytosol] + Phenethylamine [cytosol] + Phosphate [cytosol] | several | - | k141_35_349 | -
SHEME2abcpp: Siroheme transport via ABC system  periplasm to cytosol | ATP [cytosol] + H2O [cytosol] + Siroheme [periplasm] → ADP [cytosol] + H+ [cytosol] + Phosphate [cytosol] + Siroheme [cytosol] | several | - | k141_18_81 and k141_49_148 | -
UREAabcpp: Urea transport via ABC system (periplasm) | ATP [cytosol] + H2O [cytosol] + Urea [periplasm] → ADP [cytosol] + H+ [cytosol] + Phosphate [cytosol] + Urea [cytosol] | several | - | k141_49_196 | -

Genes: k141_3_13, k141_26_127, k141_35_349, k141_18_81, k141_49_148, k141_49_196